Pentose phosphate pathway in Lactiplantibacillus plantarum WCFS1
Subsystem of GramPositive.modeltemplate (Tjmoutinho/Lactobacillus), a genome-scale metabolic model of Lactiplantibacillus plantarum WCFS1. It holds 7 reactions and 10 genes.
The model file names no subsystems; reactions are grouped by the subsystem or pathway that their identifiers have in BiGG, VMH, KEGG or MetaCyc, so a group may be only a fragment of its pathway.

reaction | equation | compartment | EC | gene rule | PMID
beta-D-Glucose:NAD+ 1-oxoreductase | NAD + beta-D-Glucose ⇌ NADH + H+ + Gluconolactone | cytosol | 1.1.1.118, 1.1.1.47 | fig|220668.9.peg.2544 | -
beta-D-Glucose:NADP+ 1-oxoreductase | NADP + beta-D-Glucose ⇌ NADPH + H+ + Gluconolactone | cytosol | 1.1.1.119, 1.1.1.47 | fig|220668.9.peg.2544 | -
2-deoxy-D-ribose-5-phosphate acetaldehyde-lyase (D-glyceraldehyde-3-phosphate-forming) | deoxyribose-5-phosphate ⇌ Acetaldehyde + Glyceraldehyde3-phosphate | cytosol | 4.1.2.4 | 220668_._9_._peg_._409 | -
6-Phospho-D-gluconate:NADP+ 2-oxidoreductase (decarboxylating) | NADP + 6-Phospho-D-gluconate → NADPH + CO2 + D-Ribulose5-phosphate | cytosol | 1.1.1.351, 1.1.1.44 | 220668_._9_._peg_._1062 or 220668_._9_._peg_._1298 | -
D-ribose-5-phosphate aldose-ketose-isomerase | ribose-5-phosphate ⇌ D-Ribulose5-phosphate | cytosol | 5.3.1.6 | (fig|220668.9.peg.299) or (fig|220668.9.peg.503) | -
D-Ribose 1,5-phosphomutase | Ribose 1-phosphate ⇌ ribose-5-phosphate | cytosol | 5.4.2.2, 5.4.2.7 | 220668_._9_._peg_._25 or 220668_._9_._peg_._53 | -
ATP:D-ribose-5-phosphate diphosphotransferase | ATP + ribose-5-phosphate ⇌ AMP + H+ + PRPP | cytosol | 2.7.6.1 | 220668_._9_._peg_._1832 or 220668_._9_._peg_._387 | -

Genes: fig|220668.9.peg.2544, fig|220668.9.peg.299, fig|220668.9.peg.503, 220668_._9_._peg_._409, 220668_._9_._peg_._1832, 220668_._9_._peg_._387, 220668_._9_._peg_._1062, 220668_._9_._peg_._1298, 220668_._9_._peg_._25, 220668_._9_._peg_._53